AGORA2 Paenibacillus sp ICGEB2008: ROS detoxification
Organism: Paenibacillus sp ICGEB2008
3 reactions and 8 genes.
Reactions are grouped by the subsystem they have in other AGORA2 strains.

1. Superoxide Dismutase (SPODM), EC 1.15.1.1
   2 H+ + 2 superoxide -> Hydrogen peroxide + O2  (cytoplasm)
   Genes: Paenibacillus_sp_ICGEB2008__.RAST.CDS.4941 or Paenibacillus_sp_ICGEB2008__.RAST.CDS.4931

2. hydrogen peroxide reductase (thioredoxin) (THIORDXi), EC 1.11.1.7
   Hydrogen peroxide + Reduced thioredoxin -> 2 H2O + Oxidized thioredoxin  (cytoplasm)
   Genes: Paenibacillus_sp_ICGEB2008__.RAST.CDS.31 or Paenibacillus_sp_ICGEB2008__.RAST.CDS.2872 or Paenibacillus_sp_ICGEB2008__.RAST.CDS.652 or Paenibacillus_sp_ICGEB2008__.RAST.CDS.439

3. Hydrogen-Peroxide:Hydrogen-Peroxide Oxidoreductase Ec:1.11.1.6 (r0010)
   2 Hydrogen peroxide -> 2 H2O + O2  (cytoplasm)
   Genes: Paenibacillus_sp_ICGEB2008__.RAST.CDS.621 or Paenibacillus_sp_ICGEB2008__.RAST.CDS.2337